One subsystem of AGORA2 Enterococcus saccharolyticus DSM8903, a genome-scale metabolic model of Enterococcus saccharolyticus DSM8903, version 2.01: 5 reactions and 5 genes.

reaction | equation | compartment | EC | gene rule | PMID
Coproporphyrinogen Oxidase (O2 Required) | Coproporphyrinogen III + 2 H+ + O2 -> 2 CO2 + 2 H2O + Protoporphyrinogen IX | cytosol | 1.3.3.3 | g.1031.peg.1884 | -
glutamate-1-semialdehyde aminotransferase | L-Glutamate 1-semialdehyde <-> 5-Amino-4-oxopentanoate | cytosol | 5.4.3.8 | g.1031.peg.726 | -
Porphobilinogen Synthase | 2 5-Amino-4-oxopentanoate -> 2 H2O + H+ + Porphobilinogen | cytosol | 4.2.1.24 | g.1031.peg.610 | -
Hydroxymethylbilane Synthase | H2O + 4 Porphobilinogen -> Hydroxymethylbilane + 4 Ammonium | cytosol | 2.5.1.61, 4.3.1.8 | g.1031.peg.639 | -
Uroporphyrinogen-Iii Synthase | Hydroxymethylbilane -> H2O + Uroporphyrinogen III | cytosol | 4.2.1.75 | g.1031.peg.646 | -

Subsystem: Heme synthesis